Reactions with no subsystem in an organism or community that the file does not name (part 12 of 13)
Subsystem of C_albicans_GEM (SchSascha/MBD_GEMs), a genome-scale metabolic model of an organism or community that the file does not name. It holds 3086 reactions and 770 genes.

reaction | equation | compartment | EC | gene rule | PMID
ATP:D-ribulose 5-phosphotransferase | ATP + D-ribulose → ADP + D-ribulose 5-phosphate | cytosol | - | - | -
Nitric-oxide synthase | 2 NADPH + 2 oxygen + L-arginine → 2 H2O + 2 NADP(+) + L-citrulline + oxidonitrate(1-) | cytosol | - | - | -
L-arginine,NADPH:oxygen oxidoreductase (N-(omega)-hydroxyarginine-forming) | NADPH + oxygen + L-arginine → H2O + NADP(+) + N-(omega)-Hydroxyarginine | cytosol | - | - | -
N-(omega)-Hydroxyarginine,NADPH:oxygen oxidoreductase (nitric-oxide-forming) | NADPH + 2 oxygen + 2 N-(omega)-Hydroxyarginine → 2 H2O + NADP(+) + 2 L-citrulline + 2 nitric oxide | cytosol | - | - | -
nitric oxide, NAD(P)H2:oxygen oxidoreductase | NADH + 2 oxygen + 2 nitric oxide → NAD(+) + 2 nitrate | cytosol | - | CAALFM_CR07790CA | -
nitrite:NAD+ oxidoreductase; NADH:nitrate oxidoreductase | NADH + nitrate → H2O + NAD(+) + nitrite | cytosol | - | - | -
nitrite:NADP+ oxidoreductase; NADPH:nitrate oxidoreductase | NADPH + nitrate → H2O + NADP(+) + nitrite | cytosol | - | - | -
nitric oxide, NADPH2:oxygen oxidoreductase | NADPH + 2 oxygen + 2 nitric oxide → NADP(+) + 2 nitrate | cytosol | - | CAALFM_CR07790CA | -
L-Arginine amidinohydrolase | H2O + L-arginine → L-ornithine + urea | cytosol | - | CAALFM_C504490CA | -
arginine deiminase | L-arginine + H2O → NH3 + L-citrulline | cytosol | - | - | -
ribulose 1,5-bisphosphate isomerase | alpha-D-ribose 1,5-bisphosphate ⇌ D-ribulose-1,5-bisphosphate | cytosol | - | - | -
D-Ribulose 1,5-bisphosphate oxygenase | oxygen + D-ribulose-1,5-bisphosphate → 3-phospho-D-glycerate + 2-phosphoglycolate | cytosol | - | - | -
2-phosphoglycolate phosphohydrolase | H2O + 2-phosphoglycolate → phosphate + glycolate | cytosol | - | - | -
dihydrokaempferol,[reduced NADPH---hemoprotein reductase]:oxygen oxidoreductase (3'-hydroxylating) | NADPH + oxygen + (+)-dihydrokaempferol → H2O + NADP(+) + (+)-taxifolin | cytosol | - | - | -
succinyl-CoA:enzyme N6-(dihydrolipoyl)lysine S-succinyltransferase | CoA + [Dihydrolipoyllysine-residue succinyltransferase] S-succinyldihydrolipoyllysine → succinyl-CoA + Enzyme N6-(dihydrolipoyl)lysine | cytosol | - | CAALFM_CR07420WA | -
3-oxoacyl-ACP reductase (3-hydroxyhexanoyl-ACP) | NADPH + 3-oxohexanoyl-[acp] → NADP(+) + (R)-3-Hydroxyhexanoyl-[acp] | cytosol | - | CAALFM_C304830CA or CAALFM_CR00710CA | -
steroid delta-isomerase | 3-oxo-24-ethyl-cholest-5-ene ⇌ 3-oxo-24-ethyl-cholest-4-ene | cytosol | - | - | -
NADH:ubiquinone oxidoreductase | NADH + Ubiquinone → NAD(+) + ubiquinol | cytosol | - | - | -
R05041KEGGR05041 | Bathorhodopsin ⇌ Lumirhodopsin | cytosol | - | - | -
R06194KEGGR06194 | Lumirhodopsin ⇌ Metarhodopsin | cytosol | - | - | -
3-hydroxyacyl-CoA dehydrogenase | NADH + 3-Oxo-OPC8-CoA → NAD(+) + 3-Hydroxy-OPC8-CoA | cytosol | - | - | -
tamoxifen: monooxygenase | NADPH + oxygen + tamoxifen → H2O + NADP(+) + 4-Hydroxytamoxifen | cytosol | - | CAALFM_CR04630CA | -
NADH:ferrileghemoglobin oxidoreductase | NADH + 2 ferrileghemoglobin → NAD(+) + 2 ferroleghemoglobin | cytosol | - | - | -
(24R,25R)-3alpha,7alpha,24-trihydroxy-5beta-cholestanoyl-CoA:NAD+ oxidoreductase | NADH + 3alpha,7alpha-dihydroxy-24-oxo-5beta-cholestanoyl CoA → NAD(+) + (24R,25R)-3alpha,7alpha,24-trihydroxy-5beta-cholestanoyl CoA | cytosol | - | CAALFM_C104750WA or CAALFM_CR05340CA or CAALFM_C300810CA or CAALFM_C401510WA | -
(24R,25R)-3alpha,7alpha,24-trihydroxy-5beta-cholestanoyl-CoA hydro-lyase [(24E)-3alpha,7alpha-Dihydroxy-5beta-cholest-24-enoyl-CoA-forming] | H2O + (24E)-3alpha,7alpha-dihydroxy-5beta-cholest-24-enoyl-CoA ⇌ (24R,25R)-3alpha,7alpha,24-trihydroxy-5beta-cholestanoyl CoA | cytosol | - | - | -
4-nitrophenyl phosphate phosphohydrolase | H2O + 4-nitrophenyl phosphate ⇌ phosphate + 4-nitrophenol | cytosol | - | CAALFM_C400700CA or CAALFM_C108780WA or CAALFM_C209490WA or CAALFM_C107230WA or CAALFM_C110430WA or CAALFM_C108260CA or CAALFM_CR02180WA or CAALFM_CR02400WA | -
spermidine:NAD+ oxidoreductase | NADH + Dehydrospermidine → NAD(+) + spermidine | cytosol | - | - | -
palmitoyl-CoA hydrolase | H2O + gamma-linolenoyl-CoA → CoA + gamma-linolenate | cytosol | - | - | -
R10013KEGGR10013 | (2R,3R)-3-Methylglutamyl-5-semialdehyde-N6-lysine ⇌ H2O + L-pyrrolysine | cytosol | - | - | -
R05455KEGGR05455 | CoA + Spirodilactone → 4-(2'-carboxyphenyl)-4-oxobutyryl-CoA | cytosol | - | - | -
4-hydroxythreonine-4-phosphate dehydrogenase | (2S)-2-amino-3-oxo-4-phosphonooxybutanoate → CO2 + 3-amino-1-hydroxyacetone-1-phosphate | cytosol | - | - | -
UDP-2,4-bis(acetamido)-2,4,6-trideoxy-beta-L-altropyranose hydrolase | H2O + UDP-2,4-bis(acetamido)-2,4,6-trideoxy-beta-L-altropyranose ⇌ UDP + 2,4-Bis(acetamido)-2,4,6-trideoxy-beta-L-altropyranose | cytosol | - | - | -
R05546KEGGR05546 | 2 H2O + 2-amino-5-oxocyclohex-1-enecarboxyl-CoA ⇌ CoA + CO2 + NH3 + 1,4-Cyclohexanedione | cytosol | - | - | -
R07947KEGGR07947 | H2O + 2,6-Dihydroxy-N-methylmyosmine → 2,6-dihydroxypseudooxynicotine | cytosol | - | - | -
10-formyltetrahydropteroyldiglutamate:L-glutamate gamma-ligase (ADP-forming) | ADP + phosphate + 10-Formyltetrahydrofolylpolyglutamate → ATP + L-glutamate + 10-Formyltetrahydrofolyl L-glutamate | cytosol | - | CAALFM_C204380CA | -
estrone: monooxygenase | NADH + oxygen + estrone → H2O + NAD(+) + 2-Hydroxyestrone | cytosol | - | CAALFM_CR04630CA | -
R04701KEGGR04701 | 2 H2O + dihydrosanguinarine → 6-hydroxyprotopine | cytosol | - | - | -
primary-amine oxidase | H2O2 + NH3 + 1-Methyl-delta(1)-pyrrolinium → oxygen + N-methylputrescine | cytosol | - | CAALFM_C203120WA or CAALFM_C206700WA | -
N-methylputrescine oxidase | H2O + oxygen + N-methylputrescine → H2O2 + NH3 + N-methylaminobutanal | cytosol | - | CAALFM_C203120WA or CAALFM_C206700WA | -
R09878KEGGR09878 | H2O + 7-Methylguanosine 5'-diphosphate ⇌ phosphate + N7-methylguanosine 5'-phosphate | cytosol | - | - | -
m7G5'ppp5'X m7GMP phosphohydrolase | H2O + 7-Methylguanosine 5'-triphospho-5'-polynucleotide ⇌ N7-methylguanosine 5'-phosphate + Polynucleotide 5'-diphosphate | cytosol | - | - | -
RXN8252MetaCyc | 3 CO2 + 1-Methyl-delta(1)-pyrrolinium ⇌ 5 H2O + hygrine | cytosol | - | - | -
R06733KEGGR06733 | hygrine ⇌ tropinone | cytosol | - | - | -
pseudotropine:NADP+ 3-oxidoreductase | NADPH + tropinone → NADP(+) + tropine | cytosol | - | - | -
(R)-phenyllactyl-CoA:tropine O-phenyllactyltransferase | tropine + (R)-phenyllactyl-CoA ⇌ CoA + littorine | cytosol | - | CAALFM_CR04240CA | -
littorine mutase | littorine ⇌ L-hyoscyamine | cytosol | - | - | -
11beta,17beta-dihydroxy-4-androsten-3-one:NAD+ 17-oxidoreductase | NADH + 11beta-Hydroxyandrost-4-ene-3,17-dione → NAD(+) + 11beta,17beta-Dihydroxy-4-androsten-3-one | cytosol | - | CAALFM_CR06070WA | -
ATP:kanamycin 3'-O-phosphotransferase | ATP + kanamycin A ⇌ ADP + Kanamycin 3'-phosphate | cytosol | - | - | -
R07866KEGGR07866 | 9,10-EOT → 10-OPDA | cytosol | - | - | -
ubiquinol:oxygen oxidoreductase (non-electrogenic) | oxygen + 2 ubiquinol → 2 H2O + 2 Ubiquinone | cytosol | - | - | -
D-urobilinogen:oxygen oxidoreductase | 2 H2O + 2 D-Urobilin → oxygen + 2 D-Urobilinogen | cytosol | - | - | -
NADH:oxygen oxidoreductase | NADH + oxygen → NAD(+) + H2O2 | cytosol | - | - | -
diketodeoxyinositol hydrolase | H2O + D-2,3-diketo-4-deoxy-epi-inositol ⇌ 5-dehydro-2-deoxy-D-gluconate | cytosol | - | - | -
ATP:5-dehydro-2-deoxy-D-gluconate 6-phosphotransferase | ATP + 5-dehydro-2-deoxy-D-gluconate ⇌ ADP + 5-dehydro-2-deoxy-D-gluconate 6-phosphate | cytosol | - | - | -
R08821KEGGR08821 | H2O + betanidin → leucodopachrome + betalamate | cytosol | - | - | -
R08837KEGGR08837 | 4,5-seco-Dopa ⇌ H2O + betalamate | cytosol | - | - | -
R03672KEGGR03672 | L-dopaquinone + leucodopachrome → L-dopa + L-dopachrome | cytosol | - | - | -
3,4-dihydroxy-L-phenylalanine:oxygen 4,5-oxidoreductase (decyclizing) | oxygen + L-dopa ⇌ 4,5-seco-Dopa | cytosol | - | - | -
xylitol:NADP+ oxidoreductase | NADPH + D-xylose → NADP(+) + xylitol | cytosol | - | CAALFM_C502930CA | -
r0339YCM606 | oxygen + (S)-dihydroorotate → H2O2 + orotate | cytosol | - | - | -
Perillyl-alcohol:NAD+ oxidoreductase | NADH + Perillaldehyde → NAD(+) + (-)-perillyl alcohol | cytosol | - | - | -
N6-Acetyl-LL-2,6-diaminoheptanedioate amidohydrolase | H2O + N-acetyl-L,L-2,6-diaminopimelate → acetate + L,L-diaminopimelate | cytosol | - | - | -
LL-2,6-Diaminoheptanedioate 2-epimerase | L,L-diaminopimelate ⇌ meso-diaminopimelate | cytosol | - | - | -
meso-2,6-diaminoheptanedioate carboxy-lyase (L-lysine-forming) | meso-diaminopimelate → CO2 + L-lysine | cytosol | - | - | -
3-Hydroxy-2-methylpropanoyl-CoA hydrolase | H2O + 3-hydroxy-2-methylpropanoyl-CoA → CoA + 3-hydroxy-2-methylpropanoate | cytosol | - | CAALFM_C103320CA | -
2-phenyl-1,3-propanediol monocarbamate:NAD+ oxidoreductase | NADH + 3-Carbamoyl-2-phenylpropionaldehyde → NAD(+) + 2-Phenyl-1,3-propanediol monocarbamate | cytosol | - | CAALFM_C108330CA | -
Electron-transferring flavoprotein dehydrogenase | Ubiquinone + FADH2 → FAD + ubiquinol | cytosol | - | - | -
polyribonucleotide ligase (cyclizing, AMP-forming) | ATP + RNA ⇌ diphosphate + AMP + RNA(circular) | cytosol | - | CAALFM_C702060WA | -
primary-amine oxidase | H2O + oxygen + cadaverine → H2O2 + NH3 + 5-Aminopentanal | cytosol | - | CAALFM_C203120WA or CAALFM_C206700WA | -
R08834KEGGR08834 | H2O + 2-Descarboxy-betanidin → betalamate + 2-Descarboxy-cyclo-dopa | cytosol | - | - | -
Deoxynucleoside triphosphate:DNA deoxynucleotidyltransferase | 3 H2O + 6 Deoxynucleoside triphosphate ⇌ 7 diphosphate + 2 DNA | cytosol | - | CAALFM_C108130CA or CAALFM_C702790CA or CAALFM_CR07000CA or CAALFM_C304300CA or CAALFM_C306080WA | -
(deoxyribonucleotide)n:5'-phospho-(deoxyribonucleotide)m ligase (AMP-forming) | 2 H2O + ATP + 2 5'-Phospho-DNA ⇌ 2 diphosphate + AMP + 2 DNA | cytosol | - | CAALFM_C300830CA or CAALFM_C203030WA | -
acyl-CoA oxidase | FADH2 + trans-2-Enoyl-OPC8-CoA → FAD + OPC8-CoA | cytosol | - | CAALFM_C301930WA or CAALFM_C301960CA or CAALFM_C603560WA | -
3-oxo-2-(2'-[Z]-pentenyl)cyclopentane-1-octanoate CoA ligase | ATP + CoA + 3-oxo-2-(cis-2'-pentenyl)-cyclopentane-1-octanoate ⇌ diphosphate + AMP + OPC8-CoA | cytosol | - | - | -
aminoacetone:oxygen oxidoreductase(deaminating) | H2O + oxygen + aminoacetone → H2O2 + methylglyoxal + NH3 | cytosol | - | CAALFM_C203120WA or CAALFM_C206700WA | -
Lactaldehyde:NAD+ 1-oxidoreductase | NADH + methylglyoxal → NAD(+) + lactaldehyde | cytosol | - | - | -
(S)-lactaldehyde:NADP+ oxidoreductase | NADPH + methylglyoxal → NADP(+) + (S)-lactaldehyde | cytosol | - | CAALFM_C502860CA | -
D-Lactaldehyde dehydrogenase (Methylglyoxal reductase) (MGR I) | NADPH + methylglyoxal → NADP(+) + D-Lactaldehyde | cytosol | - | - | -
ethylnitronate:oxygen 2-oxidoreductase (nitrite-forming) | NADH + oxygen + ethylnitronate → H2O + NAD(+) + acetaldehyde + nitrite | cytosol | - | CAALFM_C703780CA | -
(4Z,7Z,10Z,13Z,16Z)-docosapentaenoyl-CoA:acetyl-CoA C-acyltransferase | CoA + (6Z,9Z,12Z,15Z,18Z)-3-Oxotetracosapenta-6,9,12,15,18-enoyl-CoA → acetyl-CoA + (4Z,7Z,10Z,13Z,16Z)-Docosapentaenoyl-CoA | cytosol | - | CAALFM_C200780WA or CAALFM_C301460CA or CAALFM_CR00150CA | -
ATP:2-dehydro-3-deoxy-D-gluconate 6-phosphotransferase | ATP + 2-dehydro-3-deoxy-D-gluconate ⇌ ADP + 2-dehydro-3-deoxy-D-gluconate-6-phosphate | cytosol | - | - | -
1-nitro-7-hydroxy-8-glutathionyl-7,8-dihydronaphthalene glutathione-lyase (epoxide-forming) | 1-Nitro-7-hydroxy-8-glutathionyl-7,8-dihydronaphthalene → glutathione + 1-Nitronaphthalene-7,8-oxide | cytosol | - | CAALFM_C204710CA or CAALFM_C303580CA or CAALFM_C303600CA or CAALFM_C303720WA or CAALFM_C305630WA or CAALFM_C402990CA or CAALFM_C406900WA or CAALFM_CR06460WA | -
dihydropyrimidinase | H2O + hydantoin ⇌ N-carbamoylglycine | cytosol | - | - | -
hydrogenase (acceptor) | H2O + 2,4-Diamino-6-hydroxylaminotoluene → 2,4-Diamino-6-nitrotoluene | cytosol | - | - | -
D-arabinitol:NAD 4-oxidoreductase | NADH + D-xylulose → NAD(+) + D-arabinitol | cytosol | - | - | -
UDP-N-acetylmuramoyl-L-alanyl-D-glutamate:D-lysine alpha-ligase (ADP-forming) | ATP + UDP-N-acetylmuramoyl-L-alanyl-D-glutamate + D-lysine ⇌ ADP + phosphate + UDP-N-acetylmuramoyl-L-alanyl-D-glutamyl-D-lysine | cytosol | - | - | -
R07042KEGGR07042 | (5Z,8Z,11Z,13E)-(15S)-15-hydroperoxyicosa-5,8,11,13-tetraenoate ⇌ 15H-11,12-EETA | cytosol | - | CAALFM_CR04630CA | -
xylitol:NAD+ 2-oxidoreductase (D-xylulose-forming) | NADH + D-xylulose → NAD(+) + xylitol | cytosol | - | CAALFM_CR10840CA | -
guanosine 3'-diphosphate 5'-triphosphate 5'-phosphohydrolase | H2O + guanosine 3'-diphosphate 5'-triphosphate ⇌ phosphate + guanosine 3',5'-bis(diphosphate) | cytosol | - | CAALFM_C206110WA | -
R02962KEGGR02962 | L-dopaquinone → leucodopachrome | cytosol | - | - | -
r0338YCM606 | (S)-dihydroorotate + Ubiquinone → orotate + ubiquinol | cytosol | - | - | -
dienelactone hydrolase | H2O + 2-Chloro-5-methyl-cis-dienelactone ⇌ 2-Chloro-5-methylmaleylacetate | cytosol | - | - | -
carotenoid beta-end group lyase (decyclizing) | all-trans neurosporene ⇌ beta-zeacarotene | cytosol | - | - | -
carotenoid beta-end group lyase (decyclizing) | beta-zeacarotene ⇌ 7,8-Dihydro-beta-carotene | cytosol | - | - | -
(5Z,8Z,11Z,14Z,17Z)-icosapentaenoyl-CoA hydrolase | H2O + (5Z,8Z,11Z,14Z,17Z)-Icosapentaenoyl-CoA → CoA + (5Z,8Z,11Z,14Z,17Z)-eicosapentaenoate | cytosol | - | - | -
D-Arabinono-1,4-lactone:oxygen oxidoreductase | oxygen + D-arabinono-1,4-lactone ⇌ H2O2 + dehydro-D-arabinono-1,4-lactone | cytosol | - | CAALFM_CR09790WA | -
GTP diphosphohydrolase (diphosphate-forming); Guanosine 5'-triphosphate pyrophosphohydrolase | H2O + GTP → diphosphate + GMP | cytosol | - | CAALFM_C106800WA | -
acetyl-CoA:enzyme N6-(dihydrolipoyl)lysine S-acetyltransferase | CoA + [Dihydrolipoyllysine-residue acetyltransferase] S-acetyldihydrolipoyllysine → acetyl-CoA + Enzyme N6-(dihydrolipoyl)lysine | cytosol | - | CAALFM_C701640WA | -
aldehyde dehydrogenase (NAD+) | H2O + trans-3-Chloro-2-propenal → trans-3-Chloroacrylic acid | cytosol | - | CAALFM_C100410CA or CAALFM_C202970CA or CAALFM_C702010CA | -
UDP phosphohydrolase | H2O + UDP → phosphate + UMP | cytosol | - | CAALFM_C406230CA | -
Acetamide amidohydrolase | H2O + acetamide → acetate + NH3 | cytosol | - | CAALFM_C602660CA or CAALFM_C701670WA or CAALFM_C702920WA | -
D-allose-6-phosphate aldose-ketose-isomerase | D-allose-6-phosphate ⇌ D-Allulose 6-phosphate | cytosol | - | CAALFM_C301480CA | -
ATP:selenate adenylyltransferase | ATP + selenate ⇌ diphosphate + adenosine 5'-phosphoselenate | cytosol | - | CAALFM_C113870WA | -
ATP:adenylylsulfate 3'-phosphotransferase | ATP + adenosine 5'-phosphoselenate ⇌ ADP + 3'-Phosphoadenosine-5'-phosphoselenate | cytosol | - | CAALFM_C500430WA | -
R01390KEGGR01390 | dihydroxyfumarate → CO2 + 3-hydroxypyruvate | cytosol | - | - | -
2_,3_-cyclic-nucleotide 3_-phosphodiesterase | H2O + 2',3'-Cyclic UMP ⇌ uridine 2'-monophosphate | cytosol | - | CAALFM_CR06690CA | -
Phosphoric monoester hydrolases | H2O + uridine 2'-monophosphate → phosphate + uridine | cytosol | - | CAALFM_C101400CA or CAALFM_C101650WA or CAALFM_C109990WA or CAALFM_C303860WA or CAALFM_C400880WA or CAALFM_C504360CA or CAALFM_C603040CA | -
N-Desmethyltamoxifen: monooxygenase | NADPH + oxygen + N-Desmethyltamoxifen → H2O + NADP(+) + 4-Hydroxy-N-desmethyltamoxifen | cytosol | - | CAALFM_CR04630CA | -
4-carboxymethylenebut-2-en-4-olide lactonohydrolase | H2O + 2,5-dichloro-trans-dienelactone → 2,5-dichloromaleylacetate | cytosol | - | - | -
deoxyribocyclobutadithymine thymine-lyase | cis-syn Thymine dimer ⇌ Two adjacent thymine residues (in DNA) | cytosol | - | - | -
galacturan 1,4-alpha-galacturonidase | H2O + digalacturonate → 2 D-galacturonate | cytosol | - | - | -
(1->4)-alpha-D-galacturonan reducing-end-disaccharide-lyase | 2 H2O + 3 4-(4-deoxy-alpha-D-galact-4-enuronosyl)-D-galacturonate → 2 pectate | cytosol | - | - | -
Peptidylproline cis-trans-isomerase | peptidylproline (omega = 180) ⇌ peptidylproline (omega = 0) | cytosol | - | CAALFM_C306360CA or CAALFM_C104410CA or CAALFM_C113260WA or CAALFM_C305550CA or CAALFM_C202320CA or CAALFM_C303830WA or CAALFM_C307080WA or CAALFM_C702570CA or CAALFM_CR10670WA or CAALFM_C103790CA or CAALFM_C702380CA | -
R07043KEGGR07043 | (5Z,8Z,11Z,13E)-(15S)-15-hydroperoxyicosa-5,8,11,13-tetraenoate ⇌ 11H-14,15-EETA | cytosol | - | CAALFM_CR04630CA | -
RXN12754MetaCyc | H2O + NADH ⇌ (R)-NADHX | cytosol | - | - | -
NADHX epimerase | (R)-NADHX ⇌ (S)-NADHX | cytosol | - | CAALFM_C102220CA | -
(6S)-6beta-hydroxy-1,4,5,6-tetrahydronicotinamide-adenine dinucleotide hydro-lyase (ATP-hydrolysing, NADH-forming) | ATP + (S)-NADHX → NADH + ADP + phosphate | cytosol | - | CAALFM_C602030CA | -
(S)-NADHX dehydratase | ADP + (S)-NADHX → NADH + phosphate + AMP | cytosol | - | - | -
monocyclic monoterpene ketone monooxygenase | (4R)-7-Hydroxy-4-isopropenyl-7-methyl-2-oxo-oxepanone ⇌ (3R)-3-isopropenyl-6-oxoheptanoate | cytosol | - | - | -
Phosphofructokinase | ATP + tagatose 6-phosphate ⇌ ADP + D-tagatofuranose 1,6-bisphosphate | cytosol | - | CAALFM_C701800CA and CAALFM_C504810WA | -
R06579KEGGR06579 | H2O + coumaraldehyde ⇌ 3,4-Dihydroxycinnamaldehyde | cytosol | - | CAALFM_C103550CA and CAALFM_C501290CA | -
D-Arginine:oxygen oxidoreductase (deaminating) | H2O + oxygen + D-2-Amino-5-guanidinovaleric acid → H2O2 + NH3 + 2-ketoarginine | cytosol | - | CAALFM_C103670CA | -
GTP 8,9-hydrolase | H2O + GTP ⇌ Formamidopyrimidine nucleoside triphosphate | cytosol | - | CAALFM_C504720CA | -
formamidopyrimidine nucleoside triphosphate amidohydrolase | H2O + Formamidopyrimidine nucleoside triphosphate → formate + 2,5-Diaminopyrimidine nucleoside triphosphate | cytosol | - | CAALFM_C504720CA | -
2,5-diaminopyrimidine nucleoside triphosphate mutase | 2,5-Diaminopyrimidine nucleoside triphosphate ⇌ 2,5-Diamino-6-(5'-triphosphoryl-3',4'-trihydroxy-2'-oxopentyl)-amino-4-oxopyrimidine | cytosol | - | CAALFM_C504720CA | -
2-amino-4-hydroxy-6-(erythro-1,2,3-trihydroxypropyl) dihydropteridine triphosphate hydrolase | 2,5-Diamino-6-(5'-triphosphoryl-3',4'-trihydroxy-2'-oxopentyl)-amino-4-oxopyrimidine ⇌ H2O + 7,8-dihydroneopterin 3'-triphosphate | cytosol | - | CAALFM_C504720CA | -
7,8-dihydroneopterin-3'-triphosphate phosphohydrolase (alkaline optimum) | 3 H2O + 7,8-dihydroneopterin 3'-triphosphate → 3 phosphate + 7,8-dihydroneopterin | cytosol | - | CAALFM_C108780WA or CAALFM_C110430WA | -
7,8-dihydroneopterin glycolaldehyde-lyase [6-(hydroxymethyl)-7,8-dihydropterin-forming] | 7,8-dihydroneopterin → glycolaldehyde + 2-amino-6-(hydroxymethyl)-7,8-dihydropteridin-4-ol | cytosol | - | CAALFM_C500770CA | -
Nucleoside-2',3'-cyclic-phosphate 2'-nucleotidohydrolase | H2O + 2',3'-Cyclic nucleotide ⇌ Nucleoside 2'-phosphate | cytosol | - | CAALFM_CR06690CA | -
R08818KEGGR08818 | H2O + amaranthin → betalamate + cyclo-Dopa-glucuronylglucoside | cytosol | - | - | -
(3S)-3-hydroxyacyl-CoA hydro-lyase | (3S)-3-Hydroxyacyl-CoA ⇌ H2O + trans-2,3-didehydroacyl-CoA | cytosol | - | - | -
(3R)-3-hydroxyacyl-CoA hydro-lyase | (3R)-3-Hydroxyacyl-CoA ⇌ H2O + trans-2,3-didehydroacyl-CoA | cytosol | - | - | -
gamma-glutamyl-beta-aminopropiononitrile amidohydrolase | H2O + gamma-Glutamyl-3-aminopropiononitrile → L-glutamate + 2-cyanoethylamine | cytosol | - | CAALFM_C100550WA or CAALFM_C403540CA | -
estrone: monooxygenase | NADPH + oxygen + estrone → H2O + NADP(+) + 16alpha-Hydroxyestrone | cytosol | - | (CAALFM_C103550CA and CAALFM_C501290CA) or (CAALFM_CR04630CA and CAALFM_CR04640WA) | -
Estriol:NADP+ 17-oxidoreductase | NADPH + 16alpha-Hydroxyestrone → NADP(+) + 1,3,5(10)-estratriene-3,16-alpha,17beta-triol | cytosol | - | CAALFM_CR06070WA | -
Estriol:NAD+ 17-oxidoreductase | NADH + 16alpha-Hydroxyestrone → NAD(+) + 1,3,5(10)-estratriene-3,16-alpha,17beta-triol | cytosol | - | CAALFM_CR06070WA | -
3-methylcrotonyl-CoA:acetyl-CoA C-acyltransferase | CoA + 5-methyl-3-oxo-4-hexenoyl-CoA → acetyl-CoA + 3-methylbut-2-enoyl-CoA | cytosol | - | CAALFM_C200780WA or CAALFM_C301460CA or CAALFM_CR00150CA | -
phosphoenolpyruvate 2,3-phosphonomutase | 3-phosphonopyruvate → phosphoenolpyruvate | cytosol | - | - | -
4,4-dimethyl-5a-cholest-7-en-3b-ol,hydrogen-donor:oxygen oxidoreductase (hydroxylating) | NADPH + oxygen + 4,4-dimethyl-5alpha-cholest-7-en-3beta-ol → H2O + NADP(+) + 4beta-hydroxymethyl-4alpha-methyl-5alpha-cholest-7-en-3beta-ol | cytosol | - | - | -
4beta-hydroxymethyl-4alpha-methyl-5alpha-cholest-7-en-3beta-ol,ferrocytochrome-b5:oxygen oxidoreductase (hydroxylating) | NADH + oxygen + 4beta-hydroxymethyl-4alpha-methyl-5alpha-cholest-7-en-3beta-ol → 2 H2O + NAD(+) + 3beta-hydroxy-4beta-methyl-5alpha-cholest-7-ene-4alpha-carbaldehyde | cytosol | - | CAALFM_CR02370WA | -
3beta-hydroxy-4beta-methyl-5alpha-cholest-7-ene-4alpha-carbaldehyde,ferrocytochrome-b5:oxygen oxidoreductase (hydroxylating) | NADH + oxygen + 3beta-hydroxy-4beta-methyl-5alpha-cholest-7-ene-4alpha-carbaldehyde → H2O + NAD(+) + 3beta-hydroxy-4beta-methyl-5alpha-cholest-7-ene-4alpha-carboxylate | cytosol | - | CAALFM_CR02370WA | -
4,4-dimethyl-5a-cholest-7-en-3b-ol,hydrogen-donor:oxygen oxidoreductase (hydroxylating) | NADPH + oxygen + 3beta-hydroxy-4beta-methyl-5alpha-cholest-7-ene-4alpha-carbaldehyde → H2O + NADP(+) + 3beta-hydroxy-4beta-methyl-5alpha-cholest-7-ene-4alpha-carboxylate | cytosol | - | - | -
4,4-dimethyl-5a-cholest-7-en-3b-ol,hydrogen-donor:oxygen oxidoreductase (hydroxylating) | NADPH + oxygen + 4beta-hydroxymethyl-4alpha-methyl-5alpha-cholest-7-en-3beta-ol → 2 H2O + NADP(+) + 3beta-hydroxy-4beta-methyl-5alpha-cholest-7-ene-4alpha-carbaldehyde | cytosol | - | - | -
ribokinase | ATP + 2-deoxy-D-ribose → ADP + 2-deoxy-D-ribose 5-phosphate | cytosol | - | CAALFM_C112780WA | -
GTP:alpha-D-mannose-1-phosphate guanylyltransferase | GTP + D-mannose 1-phosphate → diphosphate + GDP-mannose | cytosol | - | CAALFM_C307950CA | -
pyruvate:[dihydrolipoyllysine-residue acetyltransferase]-lipoyllysine 2-oxidoreductase (decarboxylating, acceptor-acetylating) | CO2 + [Dihydrolipoyllysine-residue acetyltransferase] S-acetyldihydrolipoyllysine → pyruvate + Enzyme N6-(lipoyl)lysine | cytosol | - | CAALFM_C407110CA and CAALFM_C404150CA | -
orotidine-5'-phosphate carboxy-lyase (UMP-forming) | Orotidine 5'-phosphate → CO2 + UMP | cytosol | - | CAALFM_C301350CA | -
(3R)-3-Hydroxyacyl-CoA hydro-lyase | (3R)-3-Hydroxyacyl-CoA ⇌ H2O + cis-2,3-Dehydroacyl-CoA | cytosol | - | - | -
N-((R)-Pantothenoyl)-L-cysteine carboxy-lyase | N-((R)-Pantothenoyl)-L-cysteine ⇌ CO2 + pantetheine | cytosol | - | - | -
ATP:pantothenate 4'-phosphotransferase | ATP + pantetheine → ADP + pantetheine 4'-phosphate | cytosol | - | CAALFM_C602980CA | -
3,4-dihydro-3-hydroxy-4-S-glutathionyl bromobenzene glutathione-lyase (epoxide-forming) | 3,4-Dihydro-3-hydroxy-4-S-glutathionyl bromobenzene → glutathione + Bromobenzene-3,4-epoxide | cytosol | - | CAALFM_C204710CA or CAALFM_C303580CA or CAALFM_C303600CA or CAALFM_C303720WA or CAALFM_C305630WA or CAALFM_C402990CA or CAALFM_C406900WA or CAALFM_CR06460WA | -
carboxylesterase | H2O + Irinotecan → SN-38 + [1,4'-Bipiperidine]-1'-carboxylic acid | cytosol | - | - | -
Glycerophosphodiester glycerophosphohydrolase | H2O + Glycerophosphodiester → Alcohol + sn-glycerol 3-phosphate | cytosol | - | CAALFM_C504510WA | -
thiol-containing-reductant:hydroperoxide oxidoreductase | ROOH + 2 R'-SH ⇌ H2O + Alcohol + Oxidized thiol-containing reductant | cytosol | - | CAALFM_C402410CA or CAALFM_C105410CA or CAALFM_C702390WA or CAALFM_C107350CA or CAALFM_C306330WA or CAALFM_C306180CA | -
beta-alanyl-N(pi)-methyl-L-histidine hydrolase; anserine hydrolase | H2O + anserine → beta-alanine + N(pi)-methyl-L-histidine | cytosol | - | - | -
3-dehydrosphinganine reductase | NADPH + 3-dehydrosphinganine (C20) → NADP(+) + sphinganine (C20) | cytosol | - | CAALFM_CR07380CA | -
3-Ketolactose galactohydrolase | H2O + 3'-ketolactose → beta-D-glucose + 3-keto-beta-D-galactose | cytosol | - | - | -
(24R,25R)-3alpha,7alpha,12alpha,24-tetrahydroxy-5beta-cholestanoyl-CoA hydro-lyase [(24E)-3alpha,7alpha,12alpha-trihydroxy-5beta-cholest-24-enoyl-CoA-forming] | H2O + (24E)-3alpha,7alpha,12alpha-trihydroxy-5beta-cholest-24-enoyl-CoA → (24R,25R)-3alpha,7alpha,12alpha,24-tetrahydroxy-5beta-cholestanoyl CoA | cytosol | - | - | -
acyl-CoA thioesterase | H2O + 8,11,14-Eicosatrienoyl-CoA → CoA + (8Z,11Z,14Z)-Icosatrienoic acid | cytosol | - | - | -
P1,P6-bis(5'-adenosyl)hexaphosphate nucleotidohydrolase (ATP-forming) | H2O + P1,P6-Bis(5'-adenosyl)hexaphosphate ⇌ 2 ATP | cytosol | - | - | -
3-hydroxyacyl-CoA dehydrogenase | NADH + 3-Oxo-OPC6-CoA → NAD(+) + 3-Hydroxy-OPC6-CoA | cytosol | - | - | -
molybdopterin adenylyltransferase | ATP + H2Dtpp-mP ⇌ diphosphate + adenylyl-molybdopterin | cytosol | - | - | -
2',3'-cyclic-nucleotide 3'-phosphodiesterase | H2O + 2',3'-Cyclic GMP ⇌ guanosine 2'-monophosphate | cytosol | - | CAALFM_CR06690CA | -
Phosphoric monoester hydrolases | H2O + guanosine 2'-monophosphate → phosphate + guanosine | cytosol | - | CAALFM_C101400CA or CAALFM_C101650WA or CAALFM_C109990WA or CAALFM_C303860WA or CAALFM_C400880WA or CAALFM_C504360CA or CAALFM_C603040CA | -
cis-4-Hydroxy-D-proline:oxygen oxidoreductase (deaminating) | oxygen + cis-4-hydroxy-D-proline → H2O2 + 1-pyrroline-4-hydroxy-2-carboxylate | cytosol | - | CAALFM_C103670CA | -
1-pyrroline-4-hydroxy-2-carboxylate aminohydrolase (decyclizing) | H2O + 1-pyrroline-4-hydroxy-2-carboxylate → 2,5-dioxopentanoate + NH3 | cytosol | - | - | -
R08092KEGGR08092 | FADH2 + (2E)-5-methylhexa-2,4-dienoyl-CoA → FAD + 5-methylhex-4-enoyl-CoA | cytosol | - | - | -
adenosine 5'-monophosphate phosphohydrolase | H2O + AMP → phosphate + adenosine | cytosol | - | CAALFM_C107430WA | -
3-oxo-24-ethyl-cholest-4,24-dien-26-oyl-CoA carboxylase | ATP + bicarbonate + 3-oxo-24-ethyl-cholest-4,24-dien-26-oyl-CoA ⇌ ADP + phosphate + 3-oxo-24-(isopropanoyl)-cholest-4,24-dien-26-oyl-CoA | cytosol | - | - | -
(3R,6Z,9Z,12Z,15Z,18Z,21Z)-3-hydroxytetracosahexaenoyl-CoA:NAD+ oxidoreductase | NADH + (6Z,9Z,12Z,15Z,18Z,21Z)-3-Oxotetracosahexa-6,9,12,15,18,21-enoyl-CoA → NAD(+) + (6Z,9Z,12Z,15Z,18Z,21Z)-3-Hydroxytetracosahexa-6,9,12,15,18,21-enoyl-CoA | cytosol | - | CAALFM_C104750WA or CAALFM_CR05340CA or CAALFM_C300810CA or CAALFM_C401510WA | -
3-Phospho-D-erythronate hydro-lyase | H2O + Phosphoenol-4-deoxy-3-tetrulosonate → 3-Phospho-D-erythronate | cytosol | - | CAALFM_C108500CA | -
NADH pyrophosphatase | H2O + NADH ⇌ AMP + NMNH | cytosol | - | CAALFM_C602410WA | -
(1R)-hydroxy-(2R)-glutathionyl-1,2-dihydronaphthalene glutathione-lyase (epoxide-forming) | (1R)-Hydroxy-(2R)-glutathionyl-1,2-dihydronaphthalene → glutathione + (1R,2S)-Naphthalene 1,2-oxide | cytosol | - | CAALFM_C204710CA or CAALFM_C303580CA or CAALFM_C303600CA or CAALFM_C303720WA or CAALFM_C305630WA or CAALFM_C402990CA or CAALFM_C406900WA or CAALFM_CR06460WA | -
R07011KEGGR07011 | (1R,2S)-Naphthalene 1,2-oxide → 2-naphthol | cytosol | - | - | -
R07009KEGGR07009 | (1R,2S)-Naphthalene 1,2-oxide → 1-naphthol | cytosol | - | - | -
adenylate kinase (GTP) | AMP + GTP ⇌ ADP + GDP | cytosol | - | CAALFM_C700060CA | -
(3R,6Z,9Z,12Z,15Z,18Z)-3-hydroxytetracosapentaenoyl-CoA:NAD+ oxidoreductase | NADH + (6Z,9Z,12Z,15Z,18Z)-3-Oxotetracosapenta-6,9,12,15,18-enoyl-CoA → NAD(+) + (6Z,9Z,12Z,15Z,18Z)-3-Hydroxytetracosapenta-6,9,12,15,18-enoyl-CoA | cytosol | - | CAALFM_C104750WA or CAALFM_CR05340CA or CAALFM_C300810CA or CAALFM_C401510WA | -
GDP phosphohydrolase | H2O + GDP → phosphate + GMP | cytosol | - | CAALFM_C306120CA or CAALFM_C406230CA | -
R06381KEGGR06381 | (-)-isodihydrocarvone ⇌ (-)-dihydrocarvone | cytosol | - | - | -
acetyl-CoA C-acyltransferase | CoA + 3-Oxo-OPC6-CoA → acetyl-CoA + OPC4-CoA | cytosol | - | CAALFM_C200780WA or CAALFM_C301460CA or CAALFM_CR00150CA | -
5-Formyltetrahydrofolate cyclo-ligase (ADP-forming) | ATP + 5-Formyltetrahydrofolate → ADP + phosphate + 5,10-methenyltetrahydrofolate | cytosol | - | CAALFM_C102020WA | -
ADP:ATP adenylyltransferase | ATP + ADP → phosphate + P(1),P(4)-bis(5'-adenosyl) tetraphosphate | cytosol | - | CAALFM_C603410CA | -
chenodeoxycholate:CoA ligase (AMP-forming) | diphosphate + AMP + chenodeoxycholoyl-CoA ⇌ ATP + CoA + chenodeoxycholate | cytosol | - | - | -
lithocholate:FAD oxidoreductase (7alpha-dehydroxylating) | FADH2 + chenodeoxycholate ⇌ H2O + FAD + lithocholate | cytosol | - | - | -
Lidocaine amidohydrolase | H2O + Lidocaine → 2,6-Dimethylaniline + N,N-Diethylglycine | cytosol | - | - | -
carotenoid beta-end group lyase (decyclizing) | delta-carotene ⇌ alpha-carotene | cytosol | - | - | -
mandelamide hydrolase | H2O + (R)-mandelamide ⇌ NH3 + (R)-mandelate | cytosol | - | - | -
hydrogen-peroxide:hydrogen-peroxide oxidoreductase | 2 H2O2 → 2 H2O + oxygen | cytosol | - | CAALFM_C106810WA | -
GTP 7,8-8,9-dihydrolase | H2O + GTP → formate + 7,8-dihydroneopterin 3'-triphosphate | cytosol | - | CAALFM_C504720CA | -
L-allo-threonine acetaldehyde-lyase (glycine-forming) | L-allothreonine → glycine + acetaldehyde | cytosol | - | CAALFM_C110450WA or CAALFM_CR04880WA | -
(3R,6Z,9Z,12Z,15Z,18Z,21Z)-3-hydroxytetracosahexaenoyl-CoA hydro-lyase | H2O + (2E,6Z,9Z,12Z,15Z,18Z,21Z)-Tetracosahepta-2,6,9,12,15,18,21-enoyl-CoA → (6Z,9Z,12Z,15Z,18Z,21Z)-3-Hydroxytetracosahexa-6,9,12,15,18,21-enoyl-CoA | cytosol | - | - | -
R08835KEGGR08835 | H2O + miraxanthin V → dopamine + betalamate | cytosol | - | - | -
R09170KEGGR09170 | Pyrene-1,2-oxide ⇌ 1-Hydroxypyrene | cytosol | - | - | -
R05098KEGGR05098 | 6-hydroxyhexan-6-olide → 6-oxohexanoate | cytosol | - | - | -
6-Hydroxyhexanoate:NADP+ oxidoreductase | NADPH + 6-oxohexanoate → NADP(+) + 6-hydroxyhexanoate | cytosol | - | CAALFM_C602480WA | -
ATP:GDP phosphotransferase | ATP + GDP → ADP + GTP | cytosol | - | CAALFM_C502890WA | -
S-(2,2-dichloro-1-hydroxy)ethyl-glutathione 2,2-dichloroacetaldehyde-lyase (glutathione-forming) | S-(2,2-Dichloro-1-hydroxy)ethyl glutathione → glutathione + 2,2-Dichloroacetaldehyde | cytosol | - | CAALFM_C204710CA or CAALFM_C303580CA or CAALFM_C303600CA or CAALFM_C303720WA or CAALFM_C305630WA or CAALFM_C402990CA or CAALFM_C406900WA or CAALFM_CR06460WA | -
Steryl-ester acylhydrolase | 10 H2O + 6 fecosterol ester → 2 B00002 + 2 palmitate + 2 1,2-Diacyl-sn-glycerol + (9Z)-Octadecenoic acid + 4 stearate + linoleate + (9Z,12Z,15Z)-Octadecatrienoic acid | cytosol | - | CAALFM_C113510CA or CAALFM_C200740CA or CAALFM_C300400CA | -
UDP-N-acetylmuramoyl-L-alanyl-D-glutamate--D-lysine ligase | ATP + UDP-N-acetylmuramoyl-L-alanyl-D-glutamate + D-lysine ⇌ ADP + phosphate + UDP-N-acetylmuramoyl-L-alanyl-gamma-D-glutamyl-D-lysine | cytosol | - | - | -
Fe(II):oxygen oxidoreductase; Fe2+:oxygen oxidoreductase | oxygen + 4 Fe2+ ⇌ 2 H2O + 4 Fe3+ | cytosol | - | CAALFM_C404340CA | -
Steryl-ester acylhydrolase | 14 H2O + 4 ergosterol ester → palmitate + 2 1,2-Diacyl-sn-glycerol + (9Z)-Octadecenoic acid + 2 stearate + linoleate + (9Z,12Z,15Z)-Octadecatrienoic acid | cytosol | - | CAALFM_C113510CA or CAALFM_C200740CA or CAALFM_C300400CA | -
R07044KEGGR07044 | 11,12,15-THETA → H2O + 15H-11,12-EETA | cytosol | - | CAALFM_CR04630CA | -
long-chain-fatty-acid-CoA ligase | ATP + CoA + heptanoate → diphosphate + AMP + heptanoyl-CoA | cytosol | - | CAALFM_C206070WA or CAALFM_C302810CA or CAALFM_C305980CA or CAALFM_C704180WA or CAALFM_CR10160WA | -
4,4-dimethyl-5alpha-cholest-7-en-3beta-ol,NADPH:oxygen oxidoreductase (hydroxylating) | 3 NADPH + 3 oxygen + 4,4-dimethyl-5alpha-cholest-7-en-3beta-ol → 4 H2O + 3 NADP(+) + 3beta-hydroxy-4beta-methyl-5alpha-cholest-7-ene-4alpha-carboxylate | cytosol | - | - | -
N4-(beta-N-Acetyl-D-glucosaminyl)-L-asparagine amidohydrolase | H2O + N4-(beta-N-acetyl-D-glucosaminyl)-L-asparagine → L-aspartate + N-acetyl-beta-glucosaminylamine | cytosol | - | - | -
N-linked-glycopeptide-(N-acetyl-beta-D-glucosaminyl)-L-asparagine amidohydrolase | H2O + 4-N-(N-Acetyl-D-glucosaminyl)-protein ⇌ N-acetyl-beta-glucosaminylamine + Peptide L-aspartate | cytosol | - | CAALFM_C206490WA | -
R09885KEGGR09885 | 9alpha-Hydroxyandrosta-1,4-diene-3,17-dione ⇌ 3-Hydroxy-9,10-secoandrosta-1,3,5(10)-triene-9,17-dione | cytosol | - | - | -
ATP:beta-adrenergic-receptor phosphotransferase | ATP + [beta-Adrenergic receptor] ⇌ ADP + [beta-Adrenergic receptor] phosphate | cytosol | - | - | -
Carbamazepine: monooxygenase | NADPH + oxygen + Carbamazepine → H2O + NADP(+) + Carbamazepine-10,11-epoxide | cytosol | - | (CAALFM_C103550CA and CAALFM_C501290CA) or (CAALFM_CR04630CA and CAALFM_CR04640WA) | -
3-(indol-3-yl)pyruvate carboxy-lyase [(2-indol-3-yl)acetaldehyde-forming] | 3-(indol-3-yl)pyruvate → CO2 + indol-3-ylacetaldehyde | cytosol | - | - | -
(R)-Acetoin:NAD+ oxidoreductase | NADH + diacetyl → NAD(+) + (R)-acetoin | cytosol | - | CAALFM_C104750WA or CAALFM_CR05340CA | -
carotenoid beta-end group lyase (decyclizing) | all-trans-lycopene ⇌ gamma-carotene | cytosol | - | - | -
carotenoid beta-end group lyase (decyclizing) | gamma-carotene ⇌ all-trans-beta-carotene | cytosol | - | - | -
3alpha,7alpha,12alpha-Trihydroxy-5beta-cholestanate:CoA ligase (AMP-forming) | ATP + CoA + 3alpha,7alpha,12alpha-Trihydroxy-5beta-cholestan-26-oate ⇌ diphosphate + AMP + 3alpha,7alpha,12alpha-Trihydroxy-5beta-cholestanoyl-CoA | cytosol | - | - | -
benzonitrilase | 2 H2O + 3-cyanopyridine → nicotinate + NH3 | cytosol | - | - | -
4-(4-deoxy-alpha-D-galact-4-enuronosyl)-D-galacturonate lyase | 4-(4-deoxy-alpha-D-galact-4-enuronosyl)-D-galacturonate ⇌ 2 (4S,5R)-4,5-dihydroxy-2,6-dioxohexanoate | cytosol | - | - | -
R08325KEGGR08325 | NADPH + oxygen + Valproic acid → H2O + NADP(+) + 2-n-Propyl-4-hydroxypentanoic acid | cytosol | - | CAALFM_C103550CA and CAALFM_C501290CA | -
acetyl-CoA C-acyltransferase | CoA + 3-Oxo-OPC4-CoA → acetyl-CoA + (+)-7-Isojasmonic acid CoA | cytosol | - | CAALFM_C200780WA or CAALFM_C301460CA or CAALFM_CR00150CA | -
P1,P6-bis(5'-adenosyl)hexaphosphate nucleotidohydrolase (AMP-forming) | H2O + P1,P6-Bis(5'-adenosyl)hexaphosphate ⇌ AMP + Adenosine 5'-pentaphosphate | cytosol | - | - | -
R08953KEGGR08953 | 11beta,18-Epoxy-18,21-dihydroxypregn-4-ene-3,20-dione → 11beta,21-Dihydroxy-3,20-dioxo-4-pregnen-18-al | cytosol | - | - | -
Steryl-ester acylhydrolase | 14 H2O + 4 Episterol ester → palmitate + 2 1,2-Diacyl-sn-glycerol + (9Z)-Octadecenoic acid + stearate + 2 linoleate + (9Z,12Z,15Z)-Octadecatrienoic acid | cytosol | - | CAALFM_C113510CA or CAALFM_C200740CA or CAALFM_C300400CA | -
S-adenosyl-Lmethionine:catechol O-methyltransferase | NADPH + oxygen + guaiacol → H2O + NADP(+) + formaldehyde + catechol | cytosol | - | CAALFM_C704280CA | -
R08829KEGGR08829 | betanidin → Dopaxanthin quinone | cytosol | - | - | -
R08020KEGGR08020 | oxygen + 4 4-hydroxylamino-2,6-dinitrotoluene ⇌ 4 H2O + 2 2,2',6,6'-Tetranitro-4,4'-azoxytoluene | cytosol | - | - | -
amidase | H2O + acrylamide → acrylate + NH3 | cytosol | - | CAALFM_C602660CA or CAALFM_C701670WA or CAALFM_C702920WA | -
Acrylonitrile aminohydrolase | acrylate + NH3 → 2 H2O + acrylonitrile | cytosol | - | - | -
thiol:oxygen oxidoreductase | oxygen + 2 R'C(R)SH ⇌ H2O2 + R'C(R)S-S(R)CR' | cytosol | - | CAALFM_C701720WA or CAALFM_CR03010CA | -
melatonin:oxygen 2,3-dioxygenase (indole-decyclizing) | oxygen + melatonin → N1-acetyl-N2-formyl-5-methoxykynuramine | cytosol | - | CAALFM_C500800CA | -
ATP:D-xylulose 5-phosphotransferase | ATP + D-xylulose → ADP + D-xylulose 5-phosphate | cytosol | - | CAALFM_C405300WA | -
abieta-7,13-dien-18-ol hydroxylase | Abieta-7,13-dien-18,18-diol ⇌ H2O + abieta-7,13-diene-18-al | cytosol | - | - | -
3-Maleylpyruvate cis-trans-isomerase | 3-maleylpyruvate ⇌ 3-fumarylpyruvate | cytosol | - | - | -
GTP:mRNA guanylyltransferase | GTP + (5')ppPur-mRNA ⇌ diphosphate + G(5')pppPur-mRNA | cytosol | - | CAALFM_C405760WA | -
obtusifoliol,[reduced NADPH---hemoprotein reductase]:oxygen oxidoreductase (14-methyl cleaving) | 3 NADPH + 3 oxygen + obtusifoliol → 4 H2O + 3 NADP(+) + formate + 4alpha-methyl-5alpha-ergosta-8,14,24(28)-trien-3beta-ol | cytosol | - | CAALFM_C500660CA | -
palmitoyl-CoA hydrolase | H2O + (9Z,12Z,15Z)-Octadecatrienoyl-CoA → CoA + (9Z,12Z,15Z)-Octadecatrienoic acid | cytosol | - | - | -
3-phosphonopyruvate hydrolase | H2O + 3-phosphonopyruvate → phosphate + pyruvate | cytosol | - | - | -
7-isopropyl-4-methyloxepan-2-one lactonohydrolase | H2O + 7-Isopropyl-4-methyloxepan-2-one ⇌ 6-Hydroxy-3,7-dimethyloctanoate | cytosol | - | - | -
Nitrile aminohydrolase | 2 H2O + Benzonitrile ⇌ benzoic acid + NH3 | cytosol | - | - | -
R06727KEGGR06727 | 4 H2O + 12 benzoic acid + 7 1-Methyl-delta(1)-pyrrolinium ⇌ 7 cocaine | cytosol | - | - | -
cocaine benzoylhydrolase | H2O + cocaine → benzoic acid + ecgonine methyl ester | cytosol | - | - | -
2-hydroxy-1,2-diphenylethanone benzaldehyde-lyase (benzaldehyde-forming) | benzoin ⇌ 2 benzaldehyde | cytosol | - | - | -
RXN12261MetaCyc | H2O + benzaldehyde ⇌ salicylaldehyde | cytosol | - | - | -
mandelonitrile benzaldehyde-lyase (cyanide-forming) | mandelonitrile ⇌ CN- + benzaldehyde | cytosol | - | - | -
formamide hydro-lyase (cyanide-forming) | H2O + CN- → formamide | cytosol | - | - | -
xylitol:NAD+ oxidoreductase | NADH + D-xylose → NAD(+) + xylitol | cytosol | - | CAALFM_C502930CA | -
ATP:AMP phosphotransferase | ATP + AMP → 2 ADP | cytosol | - | CAALFM_C100340WA or CAALFM_C601910WA | -
capecitabine hydrolase | H2O + (1-(5-Deoxy-beta-D-ribofuranosyl)-5-fluoro-1,2-dihydro-2-oxo-4-pyrimidinyl)-carbamic acid pentyl ester ⇌ CO2 + 5'-Deoxy-5-fluorocytidine + 1-pentanol | cytosol | - | - | -
5'-deoxy-5-fluorocytidine aminohydrolase | H2O + 5'-Deoxy-5-fluorocytidine → NH3 + 5'-Deoxy-5-fluorouridine | cytosol | - | CAALFM_C406860CA | -
caffeine:oxygen oxidoreductase (N3-demethylating) | NADPH + oxygen + caffeine → H2O + NADP(+) + formaldehyde + paraxanthine | cytosol | - | CAALFM_CR04630CA | -
R07945KEGGR07945 | H2O + paraxanthine → 1,7-dimethylurate | cytosol | - | (CAALFM_C103550CA and CAALFM_C501290CA) or (CAALFM_CR04630CA and CAALFM_CR04640WA) | -
benzamide hydro-lyase | H2O + Benzonitrile ⇌ Benzamide | cytosol | - | - | -